Lysine biosynthesis in an organism or community that the file does not name
Subsystem of GCM_P1_P3 (itsamit/GCM), a genome-scale metabolic model of an organism or community that the file does not name. It holds 17 reactions and 9 genes.
The model file names no subsystems; reactions are grouped by the subsystem or pathway that their identifiers have in BiGG, VMH, KEGG or MetaCyc, so a group may be only a fragment of its pathway.

- N-Succinyl-L-2-amino-6-oxopimelate + CoA -> H2O + Succinyl-CoA + tetrahydrodipicolinate in the c0ml. Succinyl CoA 2 3 4 5 tetrahydropyridine 2 6 dicarboxylate N succinyltransferase (EC 2.3.1.117), encoded by fig|6666666.1000594.peg.1734 or fig|6666666.1000594.peg.1734.
- L-2-Amino-6-oxopimelate <-> tetrahydrodipicolinate + H2O + H+ in the c0ml. rxn03012 (EC 3.5.99.-), encoded by unknown gene.
- N-Succinyl-L-2,6-diaminopimelate + H2O <-> Succinate + LL-2,6-Diaminopimelate in the c0ml. N-Succinyl-LL-2,6-diaminoheptanedioate amidohydrolase (EC 3.5.1.18), encoded by fig|6666666.1000594.peg.1735.
- LL-2,6-Diaminopimelate <-> meso-2,6-Diaminopimelate in the c0ml. LL-2,6-Diaminoheptanedioate 2-epimerase (EC 5.1.1.7), encoded by fig|6666666.1000594.peg.144.
- H2O + NADP + meso-2,6-Diaminopimelate <-> NADPH + NH3 + H+ + L-2-Amino-6-oxopimelate in the c0ml. meso-2,6-diaminoheptanedioate:NADP+ oxidoreductase (deaminating) (EC 1.4.1.16), encoded by fig|6666666.1000594.peg.1371.
- H+ + meso-2,6-Diaminopimelate -> CO2 + L-Lysine in the c0ml. meso 2 6 diaminoheptanedioate carboxy lyase L lysine forming (EC 4.1.1.20), encoded by fig|6666666.1000594.peg.70.
- ATP + UDP-N-acetylmuramoyl-L-alanyl-D-glutamate + meso-2,6-Diaminopimelate -> UDP-N-acetylmuramoyl-L-alanyl-D-gamma-glutamyl-meso-2-6-diaminopimelate + Phosphate + ADP + H+ in the c0ml. UDP N acetylmuramoyl L alanyl D glutamate L meso 2 6 diaminoheptanedioate gamma ligase ADP forming (EC 6.3.2.13), encoded by unknown gene.
- UDP-N-acetylmuramoyl-L-alanyl-D-gamma-glutamyl-meso-2-6-diaminopimelate + Ala-Ala + ATP -> ADP + H+ + UDP-N-acetylmuramoyl-L-alanyl-D-glutamyl-6-carboxy-L-lysyl-D-alanyl- + Phosphate in the c0ml. UDP N acetylmuramoyl L alanyl D glutamyl meso 2 6 diaminoheptanedioate D alanyl D alanine ligaseADP forming (EC 6.3.2.10, 6.3.2.15), encoded by unknown gene.
- Dihydrodipicolinate + NADPH + H+ -> tetrahydrodipicolinate + NADP in the c0ml. 2,3,4,5-Tetrahydrodipicolinate:NADP+ oxidoreductase (EC 1.3.1.26), encoded by unknown gene.
- L-2-Amino-6-oxopimelate -> tetrahydrodipicolinate + H2O + H+ in the c0csp. rxn03012 (EC 3.5.99.-), encoded by unknown gene.
- N-Succinyl-L-2-amino-6-oxopimelate + CoA -> H2O + Succinyl-CoA + tetrahydrodipicolinate in the c0csp. Succinyl CoA 2 3 4 5 tetrahydropyridine 2 6 dicarboxylate N succinyltransferase (EC 2.3.1.117), encoded by fig|6666666.1000126.peg.74 or fig|6666666.1000126.peg.74.
- N-Succinyl-L-2,6-diaminopimelate + H2O <-> Succinate + LL-2,6-Diaminopimelate in the c0csp. N-Succinyl-LL-2,6-diaminoheptanedioate amidohydrolase (EC 3.5.1.18), encoded by fig|6666666.1000126.peg.76.
- LL-2,6-Diaminopimelate <-> meso-2,6-Diaminopimelate in the c0csp. LL-2,6-Diaminoheptanedioate 2-epimerase (EC 5.1.1.7), encoded by fig|6666666.1000126.peg.645.
- H+ + meso-2,6-Diaminopimelate -> CO2 + L-Lysine in the c0csp. meso 2 6 diaminoheptanedioate carboxy lyase L lysine forming (EC 4.1.1.20), encoded by fig|6666666.1000126.peg.163.
- ATP + UDP-N-acetylmuramoyl-L-alanyl-D-glutamate + meso-2,6-Diaminopimelate -> UDP-N-acetylmuramoyl-L-alanyl-D-gamma-glutamyl-meso-2-6-diaminopimelate + H+ + ADP + Phosphate in the c0csp. UDP N acetylmuramoyl L alanyl D glutamate L meso 2 6 diaminoheptanedioate gamma ligase ADP forming (EC 6.3.2.13), encoded by unknown gene.
- ATP + Ala-Ala + UDP-N-acetylmuramoyl-L-alanyl-D-gamma-glutamyl-meso-2-6-diaminopimelate -> H+ + ADP + Phosphate + UDP-N-acetylmuramoyl-L-alanyl-D-glutamyl-6-carboxy-L-lysyl-D-alanyl- in the c0csp. UDP N acetylmuramoyl L alanyl D glutamyl meso 2 6 diaminoheptanedioate D alanyl D alanine ligaseADP forming (EC 6.3.2.10, 6.3.2.15), encoded by unknown gene.
- Dihydrodipicolinate + H+ + NADPH -> tetrahydrodipicolinate + NADP in the c0csp. 2,3,4,5-Tetrahydrodipicolinate:NADP+ oxidoreductase (EC 1.3.1.26), encoded by unknown gene.